Unassigned in Helicobacter pylori GAM244Ai
Subsystem of AGORA2 Helicobacter pylori GAM244Ai, a genome-scale metabolic model of Helicobacter pylori GAM244Ai, version 2.01. It holds 4 reactions and 3 genes.
Reactions are grouped by the subsystem they have in other AGORA2 strains.

- ATP + H+ + Propionate -> Propinol adenylate + Diphosphate in the cytoplasm. Propanoate:CoA ligase (AMP-forming) irreversible, encoded by HMPREF1407_RS06785 or WP_001945210.1.
- Propinol adenylate + CoA <-> AMP + H+ + Propanoyl-CoA in the cytoplasm. Propinol Adenylate:Coa Ligase (AMP-Forming) Ec:6.2.1.17 Ec:6.2.1.1, encoded by HMPREF1407_RS06785 or WP_001945210.1.
- Isocitrate + NADP+ <-> oxalatosuccinate(3-) + H+ + NADPH in the cytoplasm. Isocitrate:NADP+ Oxidoreductase (Decarboxylating) Ec:1.1.1.42, encoded by HMPREF1407_RS03755.
- oxalatosuccinate(3-) + H+ -> 2-Oxoglutarate + CO2 in the cytoplasm. Oxalosuccinate:NADP+ Oxidoreductase (Decarboxylating) Ec:1.1.1.42, encoded by HMPREF1407_RS03755.